# Biosynthesis of amino acids - Candidatus Phytoplasma ziziphi
KEGG pathway pzi01230
Organism: Candidatus Phytoplasma ziziphi (Prokaryotes > Bacteria > Mycoplasmatota > Phytoplasma)
Genes are placed on KEGG's reference pathway by orthology. The organism may not use every step.
Class: Pathway map

This map presents a modular architecture of the biosynthesis pathways of twenty amino acids, which may be viewed as consisting of the core part and its extensions. The core part is the KEGG module for conversion of three-carbon compounds from glyceraldehyde-3P to pyruvate, together with the pathways around serine and glycine. This KEGG module is the most conserved one in the KEGG MODULE database and is found in almost all the completely sequenced genomes. The extensions are the pathways containing the reaction modules RM001, RM033, RM032, and RM002 for biosynthesis of branched-chain amino acids (left) and basic amino acids (bottom), and the pathways for biosynthesis of histidine and aromatic amino acids (top right). It is interesting to note that the so-called essential amino acids that cannot be synthesized in human and other organisms generally appear in these extensions. Furthermore, the bottom extension of basic amino acids appears to be most divergent containing multiple pathways for lysine biosynthesis and multiple gene sets for arginine biosynthesis.

## Glycolysis, core module involving three-carbon compounds (module M00002, complete in this genome)
Step 1: Glycerone phosphate <=> D-Glyceraldehyde 3-phosphate. D-Glyceraldehyde 3-phosphate <=> Glycerone phosphate (R01015, EC 5.3.1.1). Catalysed by triosephosphate isomerase (TIM): CWO85_02750.
Step 2: D-Glyceraldehyde 3-phosphate <=> 3-Phospho-D-glyceroyl phosphate. D-Glyceraldehyde 3-phosphate + Orthophosphate + NAD+ <=> 3-Phospho-D-glyceroyl phosphate + NADH + H+ (R01061, EC 1.2.1.12). Catalysed by glyceraldehyde 3-phosphate dehydrogenase (phosphorylating): gap (CWO85_02270).
Step 3: 3-Phospho-D-glyceroyl phosphate <=> 3-Phospho-D-glycerate. ATP + 3-Phospho-D-glycerate <=> ADP + 3-Phospho-D-glyceroyl phosphate (R01512, EC 2.7.2.3). Catalysed by phosphoglycerate kinase: pgk (CWO85_02265).
Step 4: 3-Phospho-D-glycerate <=> 2-Phospho-D-glycerate. 2-Phospho-D-glycerate <=> 3-Phospho-D-glycerate (R01518, EC 5.4.2.12). Catalysed by 2,3-bisphosphoglycerate-independent phosphoglycerate mutase: CWO85_02255.
Step 5: 2-Phospho-D-glycerate <=> Phosphoenolpyruvate. 2-Phospho-D-glycerate <=> Phosphoenolpyruvate + H2O (R00658, EC 4.2.1.11). Catalysed by enolase 1/2/3: CWO85_02250.
Step 6: Phosphoenolpyruvate => Pyruvate. ATP + Pyruvate <=> ADP + Phosphoenolpyruvate (R00200, EC 2.7.1.40). Catalysed by pyruvate kinase: pyk (CWO85_02800).

## Formaldehyde assimilation, ribulose monophosphate pathway (module M00345, partly present)
Step 1: D-Ribulose 5-phosphate + Formaldehyde <=> D-arabino-Hex-3-ulose 6-phosphate. Reaction R05338. No gene is listed for this step.
Step 2: D-arabino-Hex-3-ulose 6-phosphate <=> D-Fructose 6-phosphate. Reaction R05339. No gene is listed for this step.
Step 3: D-Fructose 6-phosphate <=> D-Fructose 1,6-bisphosphate. ATP + D-Fructose 6-phosphate <=> ADP + D-Fructose 1,6-bisphosphate (R00756, EC 2.7.1.11). Catalysed by 6-phosphofructokinase 1: CWO85_02260.
Step 4: D-Fructose 1,6-bisphosphate <=> D-Glyceraldehyde 3-phosphate. D-Fructose 1,6-bisphosphate <=> Glycerone phosphate + D-Glyceraldehyde 3-phosphate (R01068, EC 4.1.2.13). Catalysed by fructose-bisphosphate aldolase, class II: fba (CWO85_02275).

## Further reactions
* L-Methionine => S-Adenosyl-L-methionine. Orthophosphate + Diphosphate + S-Adenosyl-L-methionine <=> ATP + L-Methionine + H2O (R00177, EC 2.5.1.6). Catalysed by S-adenosylmethionine synthetase: CWO85_00280.
* Glycine <=> L-Serine. 5,10-Methylenetetrahydrofolate + Glycine + H2O <=> Tetrahydrofolate + L-Serine (R00945, EC 2.1.2.1). Catalysed by glycine hydroxymethyltransferase: glyA (CWO85_01350).

## Modules complete in this genome
* Glycolysis, core module involving three-carbon compounds (M00002)
